Benzoate degradation in Lwoffella lincolnii
Subsystem of 90241.3 (emmamglass/ProbioticsAndWomensHealth), a genome-scale metabolic model of Lwoffella lincolnii. It holds 7 reactions and 6 genes.
The model file names no subsystems; reactions are grouped by the subsystem or pathway that their identifiers have in BiGG, VMH, KEGG or MetaCyc, so a group may be only a fragment of its pathway.
Identifiers like mhi:Mhar_0725 are KEGG genes, often of other species, which seem to stand in for this genome's matching genes.

1. 4-Carboxymethylbut-3-en-4-olide enol-lactonohydrolase (rxn02144_c), EC 3.1.1.24
   3-oxoadipate-enol-lactone + H2O <-> 3-Oxoadipate + H+  (cytosol)
   Genes: mhi:Mhar_0725

2. 3-hydroxypimeloyl-CoA:NAD+ oxidoreductase (rxn03617_c), EC 1.1.1.259
   3-Hydroxypimelyl-CoA + NAD <-> 3-Ketopimelyl-CoA + NADH + H+  (cytosol)
   Genes: prw:PsycPRwf_2100

3. dicarboxylate 3oxoacyl-coa thiolase (c7:0) (rxn03866_c), EC 2.3.1.-
   CoA + 3-Ketopimelyl-CoA <-> Acetyl-CoA + Glutaryl-CoA  (cytosol)
   Genes: psyc:DABAL43B_2536

4. benzoate 1,2-dioxygenase (rxn03897_c), EC 1.14.12.10
   Benzoate + NADH + O2 + H+ -> cis-1,2-dihydroxybenzoate + NAD  (cytosol)
   Genes: psyg:AK825_05005 or bstl:BBJ41_36460

5. rxn03898 (rxn03898_c), EC 1.14.12.10
   NADPH + O2 + H+ + Benzoate -> NADP + cis-1,2-dihydroxybenzoate  (cytosol)
   Genes: psyg:AK825_05005 or bstl:BBJ41_36460

6. Catechol:oxygen 2,3-oxidoreductase(decyclizing) (rxn00587_c), EC 1.13.11.2
   Catechol + O2 -> 2-Hydroxymuconic semialdehyde + H+  (cytosol)
   Genes: nno:NONO_c44050

7. 2,3-dihydroxybenzenesulfonate 2,3-dioxygenase (rxn07602_c), EC 1.13.11.2
   3-Sulfocatechol + H2O + O2 -> 2-Hydroxymuconate + 2 H+ + Sulfite  (cytosol)
   Genes: nno:NONO_c44050